A KEGG organism pathway
Organism: Shigella flexneri 2002017 (serotype Fxv) (Prokaryotes > Bacteria > Enterobacteria > Shigella)
Genes are placed on KEGG's reference pathway by orthology. The organism may not use every step.

## Reaction sequence 1
Step 1: Sulfate => Adenylyl sulfate. ATP + Sulfate <=> Diphosphate + Adenylyl sulfate (R00529, EC 2.7.7.4). Catalysed by sulfate adenylyltransferase subunit 1: cysN (SFxv_3042); sulfate adenylyltransferase subunit 2: cysD (SFxv_3043).
Step 2: Adenylyl sulfate => 3'-Phosphoadenylyl sulfate. ATP + Adenylyl sulfate <=> ADP + 3'-Phosphoadenylyl sulfate (R00509, EC 2.7.1.25). Catalysed by adenylylsulfate kinase: cysC (SFxv_3041).
Step 3: 3'-Phosphoadenylyl sulfate => Sulfite. Thioredoxin + 3'-Phosphoadenylyl sulfate <=> Thioredoxin disulfide + Sulfite + Adenosine 3',5'-bisphosphate (R02021, EC 1.8.4.8). Catalysed by phosphoadenosine phosphosulfate reductase: cysH (SFxv_3047).
Step 4: Sulfite => Hydrogen sulfide. Hydrogen sulfide + 3 NADP+ + 3 H2O <=> Sulfite + 3 NADPH + 3 H+ (R00858, EC 1.8.1.2). Catalysed by sulfite reductase (NADPH) flavoprotein alpha-component: cysJ (SFxv_3049); sulfite reductase (NADPH) hemoprotein beta-component: cysI (SFxv_3048).

## Further reactions
Hydrogen sulfide => L-Cysteine. O-Acetyl-L-serine + Hydrogen sulfide <=> L-Cysteine + Acetate (R00897, EC 2.5.1.47). Catalysed by cysteine synthase: cysK (SFxv_2718).

The pathway described above: Sulfur cycle - Shigella flexneri 2002017 (serotype Fxv)
KEGG pathway sfe01320
Class: Pathway map

Sulfur is one of the six most common chemical elements CHNOPS that constitute living organisms. This map shows a biogeochemical cycle of sulfur compounds and how different microorganisms are responsible for chemical transformations under different environments including atmospheric, hydrospheric and lithospheric environments. Details of chemical reactions and responsible enzymes are shown in map00920 for Sulfur metabolism. Here chemical transformations are represented by KEGG modules, including sulfur reduction from elemental sulfur to hydrogen sulfide by sulfur-reducing bacteria and archaea, sulfide oxidation from hydrogen sulfide to elemental sulfur by sulfur-oxidizing phototrophs, sulfur oxidataion from thiosulfate to sulfate by sulfur-oxidizing chemotrophs, dissimilatory sulfate reduction by sulfate-reducing bacteria and archaea, and assimilatory sulfate reduction by both prokaryotes and eukaryotes excluding animals.

## Modules complete in this genome
Cysteine biosynthesis, serine => cysteine (M00021)
Assimilatory sulfate reduction, sulfate => H2S (M00176)
